Alanine, aspartate and glutamate metabolism in Streptococcus gordonii
Subsystem of 1302.83 (emmamglass/PATHGENN), a genome-scale metabolic model of Streptococcus gordonii. It holds 13 reactions and 19 genes.
The model file names no subsystems; reactions are grouped by the subsystem or pathway that their identifiers have in BiGG, VMH, KEGG or MetaCyc, so a group may be only a fragment of its pathway.
The model names genes by KEGG entries, such as sgo:SGO_0708. These are probably homologs, not this organism's own genes.

1. L-Alanine:NAD+ oxidoreductase (deaminating), EC 1.4.1.1
   H2O + NAD + L-Alanine ⇌ NADH + NH3 + Pyruvate + H+  (cytosol)
   Genes: sgo:SGO_0708

2. ALT, EC 2.6.1.2
   2-Oxoglutarate + L-Alanine ⇌ Pyruvate + L-Glutamate  (cytosol)
   Genes: lrn:CMV25_06685 or sgo:SGO_0429

3. Glucosamine--Fructose-6-Phosphate Aminotransferase (Isomerizing), EC 2.6.1.16
   L-Glutamine + D-fructose-6-phosphate ⇌ L-Glutamate + D-Glucosamine phosphate  (cytosol)
   Genes: sgo:SGO_1757 or lfb:C1X05_09295

4. Glutamate-Ammonia Ligase, EC 6.3.1.2
   ATP + NH3 + L-Glutamate → ADP + Phosphate + L-Glutamine + H+  (cytosol)
   Genes: sgo:SGO_0215

5. GLUN, EC 3.5.1.2, 3.5.1.38, 6.3.5.4
   H2O + L-Glutamine → NH3 + L-Glutamate  (cytosol)
   Genes: ssa:SSA_1342 or haxi:HAALTHF_04080n or ssa:SSA_1341 or apak:AP3564_10055

6. Glutamate Dehydrogenase 2, EC 1.4.1.3, 1.4.1.4
   H2O + NADP + L-Glutamate ⇌ NADPH + NH3 + 2-Oxoglutarate + H+  (cytosol)
   Genes: sor:SOR_0778 or abat:CFX1CAM_1628

7. GOGAT, EC 1.4.1.13
   NADP + 2 L-Glutamate ⇌ NADPH + 2-Oxoglutarate + L-Glutamine + H+  (cytosol)
   Genes: abat:CFX1CAM_1628

8. 2-(Nomega-L-arginino)succinate arginine-lyase (fumarate-forming), EC 4.3.2.1
   L-Argininosuccinate ⇌ L-Arginine + Fumarate  (cytosol)
   Genes: dav:DESACE_00540 or sgo:SGO_0176

9. L-Aspartate ammonia-lyase, EC 3.5.1.38, 4.3.1.1
   L-Aspartate ⇌ NH3 + Fumarate  (cytosol)
   Genes: nev:NTE_00759

10. ARGSS, EC 6.3.4.5
   Citrulline + ATP + L-Aspartate → PPi + AMP + 2 H+ + L-Argininosuccinate  (cytosol)
   Genes: sgo:SGO_0175

11. ASNN, EC 3.5.1.1, 3.5.1.38
   L-Asparagine + H2O → NH3 + L-Aspartate  (cytosol)
   Genes: lec:LGMK_02530 or sgo:SGO_0425

12. L-Aspartate:ammonia ligase (AMP-forming), EC 6.3.1.1, 6.3.5.4
   ATP + NH3 + L-Aspartate → PPi + AMP + 2 H+ + L-Asparagine  (cytosol)

13. L-Asparagine:2-oxo-acid aminotransferase, EC 2.6.1.14
   2-Oxo acid + L-Asparagine ⇌ 2-Oxosuccinamate + L-Amino acid  (cytosol)
   Genes: sgo:SGO_1297